Methane metabolism in an organism or community that the file does not name
Subsystem of B. fragilis H1 (complicatedZ/CGP), a genome-scale metabolic model of an organism or community that the file does not name. It holds 4 reactions and 5 genes.
The model file names no subsystems; reactions are grouped by the subsystem or pathway that their identifiers have in BiGG, VMH, KEGG or MetaCyc, so a group may be only a fragment of its pathway.

1. S-(hydroxymethyl)glutathione synthase, EC 4.4.1.22
   GSH + Formaldehyde ⇌ S-(Hydroxymethyl)glutathione  (cytosol)

2. ATP:D-fructose-6-phosphate 1-phosphotransferase, EC 2.7.1.11
   ATP + D-fructose-6-phosphate → ADP + H+ + D-fructose-1,6-bisphosphate  (cytosol)
   Genes: PNMNFOCC_00643 or PNMNFOCC_01685

3. D-fructose-1,6-bisphosphate D-glyceraldehyde-3-phosphate-lyase (glycerone-phosphate-forming), EC 4.1.2.13
   D-fructose-1,6-bisphosphate ⇌ Glycerone-phosphate + Glyceraldehyde3-phosphate  (cytosol)
   Genes: PNMNFOCC_02143 or PNMNFOCC_02095

4. D-Fructose-1,6-bisphosphate 1-phosphohydrolase, EC 3.1.3.11
   H2O + D-fructose-1,6-bisphosphate → Phosphate + D-fructose-6-phosphate  (cytosol)
   Genes: PNMNFOCC_02843

Genes: PNMNFOCC_00643, PNMNFOCC_01685, PNMNFOCC_02143, PNMNFOCC_02095, PNMNFOCC_02843